AGORA2 Pseudomonas stutzeri XLDN R: Tryptophan metabolism
Organism: Pseudomonas stutzeri XLDN R
9 reactions and 16 genes.
Reactions are grouped by the subsystem they have in other AGORA2 strains.

1. Acetyl Coenzyme A C-Acetyltransferase (ACACT1r), EC 2.3.1.9
   2 Acetyl-CoA ⇌ Acetoacetyl-CoA + CoA  (cytoplasm)
   Genes: A598_RS0117745 or A598_RS0114320 or A598_RS0109525 or A598_RS0110610 or A598_RS0117745 or A598_RS0120135 or A598_RS0114320 or A598_RS0110610 or A598_RS0109525

2. anthranilate synthase (ANS), EC 4.1.3.27
   chorismate + L-glutamine → anthranilate + L-glutamate + H+ + Pyruvate  (cytoplasm)
   Genes: 1200345.6.721_1.peg or 1200345.6.722_2.peg

3. anthranilate phosphoribosyltransferase (ANPRT), EC 2.4.2.18
   anthranilate + 5-Phospho-alpha-D-ribose 1-diphosphate → Diphosphate + N-(5-Phospho-D-ribosyl)anthranilate  (cytoplasm)
   Genes: 1200345.6.723_5.peg

4. phosphoribosylanthranilate isomerase (PRAI), EC 5.3.1.24
   N-(5-Phospho-D-ribosyl)anthranilate ⇌ 1-(2-Carboxyphenylamino)-1-deoxy-D-ribulose 5-phosphate  (cytoplasm)
   Genes: 1200345.6.2313_6.peg

5. indole-3-glycerol-phosphate synthase (IGPS), EC 4.1.1.48
   1-(2-Carboxyphenylamino)-1-deoxy-D-ribulose 5-phosphate + H+ → C-(3-Indolyl)-glycerol 3-phosphate + CO2 + H2O  (cytoplasm)
   Genes: 1200345.6.724_9.peg

6. tryptophan synthase (indoleglycerol phosphate) (TRPS1), EC 4.2.1.20
   C-(3-Indolyl)-glycerol 3-phosphate + L-serine → Glyceraldehyde 3-phosphate + H2O + L-tryptophan  (cytoplasm)
   Genes: 1200345.6.3143_10.peg or 1200345.6.3144_11.peg

7. (1S,2R)-1-C-(indol-3-yl)glycerol 3-phosphate (TRPS3r), EC 4.2.1.20
   C-(3-Indolyl)-glycerol 3-phosphate ⇌ Glyceraldehyde 3-phosphate + Indole  (cytoplasm)
   Genes: A598_RS0116215 and A598_RS0116220

8. tryptophan synthase (indole) (TRPS2), EC 4.2.1.122, 4.2.1.20
   Indole + L-serine → H2O + L-tryptophan  (cytoplasm)
   Genes: A598_RS0116215 and A598_RS0116220

9. anthranilate synthase 2 (ANS2), EC 4.1.3.27
   chorismate + Ammonium → anthranilate + H2O + H+ + Pyruvate  (cytoplasm)
   Genes: A598_RS0103815 and A598_RS0103820